No description (dengxiao01/model_contorl), a genome-scale metabolic model of Coxiella burnetii RSA 493: subsystems with one or two reactions
The model file names no subsystems; reactions are grouped by the subsystem or pathway that their identifiers have in BiGG, VMH, KEGG or MetaCyc, so a group may be only a fragment of its pathway.

Alternate Carbon Metabolism
1. mnxr99877, EC 1.1.1.49, 1.1.1.8, 1.1.1.94, 1.3.1.20
   H(+) + NADPH + dihydroxyacetone phosphate ⇌ NADP(+) + sn-glycerol 3-phosphate  (generic compartment 1)
   Genes: gpsA;CBU_1518
2. mnxr100348, EC 2.7.1.30
   H(+) + ADP + sn-glycerol 3-phosphate ⇌ ATP + glycerol  (generic compartment 1)
   Genes: glpK;gplK;CBU_0932

Methylglyoxal Metabolism
1. mnxr101551, EC 4.2.3.3
   methylglyoxal + phosphate ⇌ dihydroxyacetone phosphate  (generic compartment 1)
   Genes: mgsA;CBU_0853

Glycolysis/Gluconeogenesis/Entner-Doudoroff pathway
1. mnxr102547, EC 5.4.2.1, 5.4.2.11, 5.4.2.12
   (2R)-2-phosphoglycerate ⇌ (2R)-3-phosphoglycerate  (generic compartment 1)
   Genes: gpmI;CBU_1536

Anaplerotic Reactions
1. mnxr103099, EC 4.1.1.49
   CO2 + ADP + phosphoenolpyruvate ⇌ ATP + oxaloacetate  (generic compartment 1)
   Genes: pckA;CBU_2092

Phenylalanine, tyrosine and tryptophan biosynthesis
1. mnxr103226, EC 2.5.1.19
   3-phosphoshikimate + phosphoenolpyruvate ⇌ 5-O-(1-carboxyvinyl)-3-phosphoshikimate + phosphate  (generic compartment 1)
   Genes: aroA;CBU_0526

Cofactor biosynthesis: Thiamine (B1)
1. mnxr108194, EC 4.1.99.17
   (S)-S-adenosyl-L-methionine + 5-amino-1-(5-phospho-beta-D-ribosyl)imidazole ⇌ 5'-deoxyadenosine + 4-amino-2-methyl-5-(phosphooxymethyl)pyrimidine + 3 H(+) + formate + CO + L-methionine  (generic compartment 1)
   Genes: thiC;CBU_0330

Lysine biosynthesis
1. mnxr108727, EC 1.17.1.8
   NADH + (2S,4S)-4-hydroxy-2,3,4,5-tetrahydrodipicolinate + H(+) ⇌ (S)-2,3,4,5-tetrahydrodipicolinate + NAD(+) + H2O  (generic compartment 1)
   Genes: dapB;CBU_1709
2. mnxr147821, EC 6.3.2.13
   UDP-N-acetyl-alpha-D-muramoyl-L-alanyl-gamma-D-glutamyl-meso-2,6-diaminoheptanedioate + H(+) + ADP + phosphate ⇌ ATP + meso-2,6-diaminoheptanedioate + UDP-N-acetyl-alpha-D-muramoyl-L-alanyl-D-glutamate  (generic compartment 1)
   Genes: murE;CBU_0123

Peptidoglycan biosynthesis
1. mnxr151860, EC 2.4.1.227
   UDP + H(+) + di-trans-octa-cis-undecaprenyl diphospho-[N-acetyl-alpha-D-glucosaminyl-(1->4)]-N-acetyl-alpha-D-muramoyl-L-alanyl-D-glutamyl-meso-2,6-diaminopimeloyl-D-alanyl-D-alanine ⇌ UDP-N-acetyl-alpha-D-glucosamine + di-trans-octa-cis-undecaprenyl diphospho-N-acetyl-alpha-D-muramoyl-L-alanyl-D-glutamyl-meso-2,6-diaminopimeloyl-D-alanyl-D-alanine  (generic compartment 1)
   Genes: murG;CBU_0135
2. mnxr109725, EC 2.7.8.13
   UMP + di-trans-octa-cis-undecaprenyl diphospho-N-acetyl-alpha-D-muramoyl-L-alanyl-D-glutamyl-meso-2,6-diaminopimeloyl-D-alanyl-D-alanine ⇌ UDP-N-acetyl-alpha-D-muramoyl-L-alanyl-gamma-D-glutamyl-meso-2,6-diaminopimeloyl-D-alanyl-D-alanine + di-trans,octa-cis-undecaprenyl phosphate  (generic compartment 1)
   Genes: mraY;CBU_0125

Vitamin B6 metabolism
1. mnxr109875, EC 2.6.99.2
   3-amino-2-oxopropyl phosphate + 1-deoxy-D-xylulose 5-phosphate ⇌ H(+) + pyridoxine 5'-phosphate + phosphate + 2 H2O  (generic compartment 1)
   Genes: pdxJ;CBU_1494

Amino acid metabolism: Lysine biosynthesis
1. mnxr113514, EC 4.3.3.7
   (2S,4S)-4-hydroxy-2,3,4,5-tetrahydrodipicolinate + H(+) + H2O ⇌ pyruvate + L-aspartate 4-semialdehyde  (generic compartment 1)
   Genes: dapA;CBU_1222
2. mnxr148597, EC 1.17.1.8
   (2S,4S)-4-hydroxy-2,3,4,5-tetrahydrodipicolinate + H(+) + NADPH ⇌ (S)-2,3,4,5-tetrahydrodipicolinate + NADP(+) + H2O  (generic compartment 1)
   Genes: dapB;CBU_1709

NADH repair (prokaryotes)
1. mnxr113625, EC 4.2.1.-, 4.2.1.136
   NADH + H(+) + AMP + phosphate ⇌ (6S)-NADHX + ADP  (generic compartment 1)
   Genes: nnr;CBU_1088

NADPH repair (prokaryotes)
1. mnxr113626, EC 4.2.1.-, 4.2.1.136
   H(+) + AMP + NADPH + phosphate ⇌ (6S)-NADPHX + ADP  (generic compartment 1)
   Genes: nnr;CBU_1088
2. mnxr113638, EC 5.1.99.-, 5.1.99.6
   (6S)-NADPHX ⇌ (6R)-NADPHX  (generic compartment 1)
   Genes: nnr;CBU_1088

NADH repair
1. mnxr113637, EC 5.1.99.-, 5.1.99.6
   (6S)-NADHX ⇌ (6R)-NADHX  (generic compartment 1)
   Genes: nnr;CBU_1088

N6-L-threonylcarbamoyladenosine37-modified tRNA biosynthesis
1. mnxr113802, EC 2.7.7.87
   diphosphate + L-threonylcarbamoyladenylate + H2O ⇌ L-threonine + ATP + hydrogencarbonate  (generic compartment 1)
   Genes: tsaC;rimN;CBU_2003

CDP-diacylglycerol biosynthesis III
1. mnxr122885, EC 2.3.1.275
   an acyl phosphate + sn-glycerol 3-phosphate ⇌ a 1-acyl-sn-glycero-3-phosphate + phosphate  (generic compartment 1)
   Genes: plsY;CBU_1239

anhydromuropeptides recycling II
1. mnxr126222, EC 2.7.1.170
   N-acetyl-beta-D-muramate 6-phosphate + H(+) + ADP ⇌ 1,6-anhydro-N-acetyl-beta-muramate + ATP + H2O  (generic compartment 1)
   Genes: anmK;CBU_0179

Calvin-Benson-Bassham cycle
1. mnxr146354, EC 5.3.1.6, 5.3.1.9
   D-ribulose 5-phosphate ⇌ aldehydo-D-ribose 5-phosphate  (generic compartment 1)
   Genes: rpiA;CBU_0026

D-Glutamine and D-glutamate metabolism
1. mnxr146663, EC 6.3.2.9
   H(+) + ADP + UDP-N-acetyl-alpha-D-muramoyl-L-alanyl-D-glutamate + phosphate ⇌ D-glutamate + ATP + UDP-N-acetyl-alpha-D-muramoyl-L-alanine  (generic compartment 1)
   Genes: murD;CBU_0131

Sulfite metabolism
1. mnxr151670, EC 2.8.1.1
   thiocyanate + 2 H(+) + sulfite ⇌ thiosulfate + hydrogen cyanide  (generic compartment 1)
   Genes: glpE;CBU_0587

Lipopolysaccharide Biosynthesis / Recycling
1. mnxr152039, EC 2.5.1.55, 4.1.2.16
   D-arabinose 5-phosphate + phosphoenolpyruvate + H2O ⇌ 3-deoxy-alpha-D-manno-2-octulosonate-8-phosphate + phosphate  (generic compartment 1)
   Genes: kdsA;CBU_1675

Biomass and maintenance functions
1. mnxr153054, EC 2.3.1.193, 2.7.1.1, 2.7.1.2, 2.7.11.24, 3.1.3.1, 3.1.3.2, 3.1.3.29, 3.4.21.53, 3.6.1.-, 3.6.1.15, 3.6.1.3, 3.6.1.5, 3.6.1.8, 3.6.2.1, 3.6.3.1, 3.6.3.10, 3.6.3.11, 3.6.3.12, 3.6.3.14, 3.6.3.15, 3.6.3.16, 3.6.3.17, 3.6.3.18, 3.6.3.19, 3.6.3.2, 3.6.3.20, 3.6.3.21, 3.6.3.22, 3.6.3.23, 3.6.3.24, 3.6.3.25, 3.6.3.26, 3.6.3.27, 3.6.3.28, 3.6.3.29, 3.6.3.3, 3.6.3.30, 3.6.3.31, 3.6.3.32, 3.6.3.33, 3.6.3.34, 3.6.3.35, 3.6.3.36, 3.6.3.37, 3.6.3.38, 3.6.3.39, 3.6.3.4, 3.6.3.40, 3.6.3.41, 3.6.3.42, 3.6.3.43, 3.6.3.44, 3.6.3.46, 3.6.3.47, 3.6.3.48, 3.6.3.49, 3.6.3.5, 3.6.3.50, 3.6.3.51, 3.6.3.52, 3.6.3.53, 3.6.3.54, 3.6.3.55, 3.6.3.6, 3.6.3.7, 3.6.3.8, 3.6.3.9, 3.6.4.1, 3.6.4.10, 3.6.4.11, 3.6.4.12, 3.6.4.13, 3.6.4.2, 3.6.4.3, 3.6.4.4, 3.6.4.5, 3.6.4.6, 3.6.4.7, 3.6.4.8, 3.6.4.9, 5.6.1.1, 5.6.1.7, 5.6.1.8, 7.1.2.1, 7.1.2.2, 7.6.2.1, 7.6.2.2
   H(+) + ADP + phosphate ⇌ ATP + H2O  (generic compartment 1)
   Genes: ruvA;CBU_1568 or ruvB;CBU_1570

Glycine and Serine Metabolism
1. mnxr188117, EC 2.1.2.1
   (6R)-5,10-methylene-5,6,7,8-tetrahydrofolate + glycine + H2O ⇌ (6S)-5,6,7,8-tetrahydrofolate + L-serine  (generic compartment 1)
   Genes: glyA;CBU_1419

Folate Metabolism
1. mnxr188454, EC 1.5.1.15, 3.5.4.9
   (6S)-10-formyltetrahydrofolate + H(+) ⇌ 5,10-methenyltetrahydrofolate + H2O  (generic compartment 1)
   Genes: folD;CBU_0312
2. mnxr188456, EC 1.5.1.15, 1.5.1.5
   (6R)-5,10-methylene-5,6,7,8-tetrahydrofolate + NADP(+) ⇌ 5,10-methenyltetrahydrofolate + NADPH  (generic compartment 1)
   Genes: folD;CBU_0312

NAD Metabolism
1. mnxr188513, EC 2.7.7.1, 2.7.7.18
   deamido-NAD(+) + diphosphate ⇌ nicotinate beta-D-ribonucleotide + H(+) + ATP  (generic compartment 1)
   Genes: nadD;CBU_0556

TCA cycle;CO2 fixation
1. mnxr188878, EC 6.2.1.5
   succinyl-CoA + ADP + phosphate ⇌ succinate + ATP + CoA  (generic compartment 1)
   Genes: sucC;CBU_1397 or sucD;CBU_1396

Histidine metabolism
1. mnxr189826, EC 2.7.6.1
   alpha-D-ribose 5-phosphate + ATP ⇌ 5-phospho-alpha-D-ribose 1-diphosphate + 3 H(+) + AMP  (generic compartment 1)
   Genes: prs;prsA;CBU_1830

Cofactor and Prosthetic Group Biosynthesis, Pantothenate and CoA Biosynthesis
1. mnxr190696, EC 2.7.7.3
   3'-dephospho-CoA + diphosphate ⇌ H(+) + (R)-4'-phosphopantetheine + ATP  (generic compartment 1)
   Genes: coaD;CBU_0288

Glutathione metabolism
1. mnxr191122, EC 1.1.1.42
   CO2 + 2-oxoglutarate + NADPH ⇌ D-threo-isocitrate + NADP(+)  (generic compartment 1)
   Genes: icd;CBU_1200

ROS Detoxification
1. mnxr191196, EC 1.15.1.1
   2 superoxide + 2 H(+) ⇌ H2O2 + O2  (generic compartment 1)
   Genes: sodB;CBU_1708

Terpenoid backbone biosynthesis
1. mnxr195388, EC 2.5.1.31
   (2E,6E)-farnesyl diphosphate + 8 isopentenyl diphosphate ⇌ di-trans,octa-cis-undecaprenyl diphosphate + 8 diphosphate  (generic compartment 1)
   Genes: uppS;CBU_1382

Alanine and Aspartate Metabolism
1. mnxr95693, EC 2.6.1.21, 5.1.1.1
   D-alanine ⇌ L-alanine  (generic compartment 1)
   Genes: alr;CBU_0869

Glycerophospholipid metabolism
1. mnxr99876, EC 1.1.1.8, 1.1.1.94, 1.1.5.3
   NADH + H(+) + dihydroxyacetone phosphate ⇌ sn-glycerol 3-phosphate + NAD(+)  (generic compartment 1)
   Genes: gpsA;CBU_1518